Path2Models BMID000000142438: Glycolysis / Gluconeogenesis
Organism: Streptococcus intermedius (strain JTH08)
38 reactions and 35 genes.
The model assigns no subsystems; reactions are grouped by the KEGG pathway of their KEGG reaction, so a group may be only a fragment of its pathway. Arrows are two-way because the pipeline did not curate directions.

1. D-fructose-1,6-bisphosphate D-glyceraldehyde-3-phosphate-lyase (glycerone-phosphate-forming), EC 4.1.2.13
   D-fructofuranose 1,6-bisphosphate(4-) <-> D-glyceraldehyde 3-phosphate + glycerone phosphate  (intracellular)
   Genes: SCIM_0325

2. D-glyceraldehyde-3-phosphate:NAD+ oxidoreductase (phosphorylating), EC 1.2.1.12, 1.2.1.13, 1.2.1.59
   H(+) + NADH(2-) + 3-phosphonato-D-glyceroyl phosphate(4-) <-> D-glyceraldehyde 3-phosphate + NAD(+) + phosphate  (intracellular)
   Genes: SCIM_0156

3. D-glyceraldehyde-3-phosphate aldose-ketose-isomerase, EC 5.3.1.1
   glycerone phosphate <-> D-glyceraldehyde 3-phosphate  (intracellular)
   Genes: SCIM_0605 or SCIM_1699

4. D-glyceraldehyde-3-phosphate:NADP+ oxidoreductase (phosphorylating), EC 1.2.1.13, 1.2.1.59
   H(+) + 3-phosphonato-D-glyceroyl phosphate(4-) + NADPH <-> NADP(+) + D-glyceraldehyde 3-phosphate + phosphate  (intracellular)
   Genes: SCIM_0156

5. Ethanol:NADP+ oxidoreductase, EC 1.1.1.1, 1.1.1.184, 1.1.1.191, 1.1.1.2, 1.1.1.21, 1.1.1.215, 1.1.1.263, 1.1.1.265, 1.1.1.283, 1.1.1.71, 1.1.1.72, 1.1.1.79, 1.1.1.91
   H(+) + NADPH + acetaldehyde <-> ethanol + NADP(+)  (intracellular)
   Genes: SCIM_0062 or SCIM_0289

6. ethanol:NAD+ oxidoreductase, EC 1.1.1.1, 1.1.1.6, 1.1.1.71, 1.1.1.78
   H(+) + NADH(2-) + acetaldehyde <-> ethanol + NAD(+)  (intracellular)
   Genes: SCIM_0062 or SCIM_0289

7. ethanol:cytochrome c oxidoreductase, EC 1.1.2.8
   2 H(+) + 2 ferrocytochrome c + acetaldehyde <-> 2 ferricytochrome c + ethanol  (intracellular)
   Genes: SCIM_0062 or SCIM_0289

8. ethanol:cytochrome c oxidoreductase, EC 1.1.2.7
   2 H(+) + 2 a reduced cytochrome cL + acetaldehyde <-> ethanol + 2 Cytochrome cL  (intracellular)
   Genes: SCIM_0062 or SCIM_0289

9. (S)-Lactate:NAD+ oxidoreductase, EC 1.1.1.27
   H(+) + NADH(2-) + pyruvate <-> (S)-lactate + NAD(+)  (intracellular)
   Genes: SCIM_0829

10. ATP:D-fructose-6-phosphate 1-phosphotransferase, EC 2.7.1.11
   H(+) + D-fructofuranose 1,6-bisphosphate(4-) + ADP <-> ATP + beta-D-fructofuranose 6-phosphate(2-)  (intracellular)
   Genes: SCIM_1064 or SCIM_0688

11. D-Fructose-1,6-bisphosphate 1-phosphohydrolase, EC 3.1.3.11
   H2O + D-fructofuranose 1,6-bisphosphate(4-) <-> beta-D-fructofuranose 6-phosphate(2-) + phosphate  (intracellular)
   Genes: SCIM_0688 or SCIM_1064

12. alpha-D-Glucose 6-phosphate ketol-isomerase, EC 5.3.1.9
   beta-D-fructofuranose 6-phosphate(2-) <-> alpha-D-glucose 6-phosphate(2-)  (intracellular)
   Genes: SCIM_0133

13. Protein-N(pai)-phosphohistidine:sugar N(pai)-phosphotransferase, EC 2.7.1.69
   2 H(+) + alpha-D-glucose 6-phosphate(2-) + Protein histidine <-> D-glucopyranose + Protein N(pi)-phospho-L-histidine  (intracellular)
   Genes: SCIM_1234 or SCIM_1235 or SCIM_1566

14. Protein-N(pai)-phosphohistidine:sugar N(pai)-phosphotransferase, EC 2.7.1.69
   2 H(+) + arbutin 6-phosphate + Protein histidine <-> hydroquinone O-beta-D-glucopyranoside + Protein N(pi)-phospho-L-histidine  (intracellular)
   Genes: SCIM_1234 or SCIM_1235

15. Protein-N(pai)-phosphohistidine:sugar N(pai)-phosphotransferase, EC 2.7.1.69
   2 H(+) + salicin-6-phosphate + Protein histidine <-> salicin + Protein N(pi)-phospho-L-histidine  (intracellular)
   Genes: SCIM_1234 or SCIM_1235

16. alpha-D-Glucose 1-phosphate 1,6-phosphomutase, EC 5.4.2.10, 5.4.2.2, 5.4.2.5, 5.4.2.6, 5.4.2.8
   alpha-D-glucose 6-phosphate(2-) <-> alpha-D-glucose 1-phosphate(2-)  (intracellular)
   Genes: SCIM_1027

17. alpha-D-Glucose 6-phosphate ketol-isomerase, EC 5.1.3.15, 5.3.1.9
   alpha-D-glucose 6-phosphate(2-) <-> beta-D-glucose 6-phosphate(2-)  (intracellular)
   Genes: SCIM_0133

18. D-glucose-6-phosphate aldose-ketose-isomerase, EC 5.3.1.9
   beta-D-fructofuranose 6-phosphate(2-) <-> beta-D-glucose 6-phosphate(2-)  (intracellular)
   Genes: SCIM_0133

19. ATP:beta-D-glucose 6-phosphotransferase, EC 2.7.1.1, 2.7.1.2
   H(+) + beta-D-glucose 6-phosphate(2-) + ADP <-> beta-D-glucose + ATP  (intracellular)
   Genes: SCIM_0780

20. D-glucose 1-epimerase, EC 5.1.3.3
   beta-D-glucose <-> alpha-D-glucose  (intracellular)
   Genes: SCIM_0052

21. ATP:alpha-D-glucose 6-phosphotransferase, EC 2.7.1.1, 2.7.1.2
   H(+) + alpha-D-glucose 6-phosphate(2-) + ADP <-> ATP + alpha-D-glucose  (intracellular)
   Genes: SCIM_0780

22. alpha-D-Glucose 6-phosphate phosphohydrolase, EC 3.1.3.9
   H2O + alpha-D-glucose 6-phosphate(2-) <-> phosphate + alpha-D-glucose  (intracellular)
   Genes: SCIM_0780

23. Polyphosphate:D-glucose 6-phosphotransferase, EC 2.7.1.63
   an oligophosphate + alpha-D-glucose <-> an oligophosphate + alpha-D-glucose 6-phosphate(2-)  (intracellular)
   Genes: SCIM_0780

24. Polyphosphate:D-glucose 6-phosphotransferase, EC 2.7.1.63
   beta-D-glucose + an oligophosphate <-> an oligophosphate + beta-D-glucose 6-phosphate(2-)  (intracellular)
   Genes: SCIM_0780

25. Arbutin 6-phosphate glucohydrolase, EC 3.2.1.86
   H2O + arbutin 6-phosphate <-> hydroquinone + beta-D-glucose 6-phosphate(2-)  (intracellular)
   Genes: SCIM_0223 or SCIM_0516 or SCIM_1308

26. Salicin 6-phosphate glucohydrolase, EC 3.2.1.86
   H2O + salicin-6-phosphate <-> salicyl alcohol + beta-D-glucose 6-phosphate(2-)  (intracellular)
   Genes: SCIM_0223 or SCIM_0516 or SCIM_1308

27. ADP:D-glucose 6-phosphotransferase, EC 2.7.1.147
   H(+) + AMP + beta-D-glucose 6-phosphate(2-) <-> beta-D-glucose + ADP  (intracellular)
   Genes: SCIM_0780

28. ADP:D-glucose 6-phosphotransferase, EC 2.7.1.147
   H(+) + AMP + alpha-D-glucose 6-phosphate(2-) <-> ADP + alpha-D-glucose  (intracellular)
   Genes: SCIM_0780

29. ADP:D-fructose-6-phosphate 1-phosphotransferase, EC 2.7.1.146
   H(+) + AMP + D-fructofuranose 1,6-bisphosphate(4-) <-> ADP + beta-D-fructofuranose 6-phosphate(2-)  (intracellular)
   Genes: SCIM_0688 or SCIM_1064

30. ATP:3-phospho-D-glycerate 1-phosphotransferase, EC 2.7.2.3
   3-phosphonato-D-glyceroyl phosphate(4-) + ADP <-> 3-phospho-D-glycerate + ATP  (intracellular)
   Genes: SCIM_1504

31. 2-Phospho-D-glycerate 2,3-phosphomutase, EC 5.4.2.1, 5.4.2.4
   3-phospho-D-glycerate <-> 2-phospho-D-glycerate  (intracellular)
   Genes: SCIM_0579 or SCIM_1071 or SCIM_1166 or SCIM_1345 or SCIM_1563

32. 2-phospho-D-glycerate hydro-lyase (phosphoenolpyruvate-forming), EC 4.2.1.11
   H2O + phosphoenolpyruvate <-> 2-phospho-D-glycerate  (intracellular)
   Genes: SCIM_0814

33. ATP:pyruvate 2-O-phosphotransferase, EC 2.7.1.40
   pyruvate + ATP <-> H(+) + ADP + phosphoenolpyruvate  (intracellular)
   Genes: SCIM_1063 or SCIM_0728

34. ATP:oxaloacetate carboxy-lyase (transphosphorylating;phosphoenolpyruvate-forming), EC 4.1.1.49
   CO(2) + ADP + phosphoenolpyruvate <-> ATP + oxaloacetate  (intracellular)
   Genes: SCIM_0418 or SCIM_0601

35. GTP:oxaloacetate carboxy-lyase (adding GTP;phosphoenolpyruvate-forming), EC 4.1.1.32
   H(+) + oxaloacetate + GTP <-> CO(2) + GDP(2-) + phosphoenolpyruvate  (intracellular)
   Genes: SCIM_0418 or SCIM_0601

36. pyruvate:thiamin diphosphate acetaldehydetransferase (decarboxylating), EC 1.2.4.1, 2.2.1.6, 4.1.1.1
   H(+) + H(+) + pyruvate + Thiamine diphosphate <-> CO(2) + 2-Hydroxyethyl-ThPP  (intracellular)
   Genes: SCIM_1130

37. pyruvate:ferredoxin 2-oxidoreductase (CoA-acetylating), EC 1.2.7.-, 1.2.7.1
   H(+) + CO(2) + reduced ferredoxin + acetyl-CoA(4-) <-> CoA + oxidized ferredoxin + pyruvate  (intracellular)
   Genes: SCIM_0189 or SCIM_0562 or SCIM_0634 or SCIM_0646

38. ITP:oxaloacetate carboxy-lyase (adding ITP; phosphoenolpyruvate-forming), EC 4.1.1.32, 4.1.1.49
   H(+) + CO(2) + phosphoenolpyruvate + IDP <-> ITP(3-) + oxaloacetate  (intracellular)
   Genes: SCIM_0418 or SCIM_0601

Genes: SCIM_0325, SCIM_0062, SCIM_0289, SCIM_0829, SCIM_1063, SCIM_0728, SCIM_0814, SCIM_0579, SCIM_1071, SCIM_1166, SCIM_1345, SCIM_1563, SCIM_0156, SCIM_0605, SCIM_1699, SCIM_1064, SCIM_0688, SCIM_1234, SCIM_1235, SCIM_1566, SCIM_0133, SCIM_1027, SCIM_0780, SCIM_0052, SCIM_1504, SCIM_0223, SCIM_0516, SCIM_1308, SCIM_0418, SCIM_0601, SCIM_1130, SCIM_0189, SCIM_0562, SCIM_0634, SCIM_0646